Pathway: Nucleotide metabolism - Peterkaempfera bronchialis
KEGG pathway stri01232
Organism: Peterkaempfera bronchialis (Prokaryotes > Bacteria > Actinomycetota > Peterkaempfera)
Projected from a reference pathway through KEGG orthologs, so not all of it need apply to this organism.
Class: Pathway map

Deoxyribonucleotide biosynthesis, ADP/GDP/CDP/UDP => dATP/dGTP/dCTP/dUTP (module M00053, complete in this genome):
1. ADP => dADP. dADP + Thioredoxin disulfide + H2O <=> Thioredoxin + ADP (R02017, EC 1.17.4.1). Catalysed by ribonucleoside-diphosphate reductase alpha chain: C7M71_020155, C7M71_022425; ribonucleoside-diphosphate reductase beta chain: C7M71_020150.
2. dADP <=> dATP. ATP + dADP <=> ADP + dATP (R01137, EC 2.7.4.6). Catalysed by nucleoside-diphosphate kinase: C7M71_008965, C7M71_017625.
3. New starting compound: GDP => dGDP. dGDP + Thioredoxin disulfide + H2O <=> GDP + Thioredoxin (R02019, EC 1.17.4.1). Catalysed by ribonucleoside-diphosphate reductase alpha chain: C7M71_020155, C7M71_022425; ribonucleoside-diphosphate reductase beta chain: C7M71_020150.
4. dGDP <=> dGTP. ATP + dGDP <=> ADP + dGTP (R01857, EC 2.7.4.6). Catalysed by nucleoside-diphosphate kinase: C7M71_008965, C7M71_017625.
5. New starting compound: CDP => dCDP. dCDP + Thioredoxin disulfide + H2O <=> Thioredoxin + CDP (R02024, EC 1.17.4.1). Catalysed by ribonucleoside-diphosphate reductase alpha chain: C7M71_020155, C7M71_022425; ribonucleoside-diphosphate reductase beta chain: C7M71_020150.
6. dCDP <=> dCTP. ATP + dCDP <=> ADP + dCTP (R02326, EC 2.7.4.6). Catalysed by nucleoside-diphosphate kinase: C7M71_008965, C7M71_017625.
7. New starting compound: UDP <=> dUDP. dUDP + Thioredoxin disulfide + H2O <=> Thioredoxin + UDP (R02018, EC 1.17.4.1). Catalysed by ribonucleoside-diphosphate reductase alpha chain: C7M71_020155, C7M71_022425; ribonucleoside-diphosphate reductase beta chain: C7M71_020150.
8. dUDP <=> dUTP. ATP + dUDP <=> ADP + dUTP (R02331, EC 2.7.4.6). Catalysed by nucleoside-diphosphate kinase: C7M71_008965, C7M71_017625.

Pyrimidine deoxyribonucleotide biosynthesis, UDP => dTTP (module M00938, complete in this genome):
1. UDP <=> dUDP. Reaction R02018 (C7M71_020155, C7M71_022425, C7M71_020150), as in step 7 of module M00053.
2. dUDP <=> dUTP. Reaction R02331 (C7M71_008965, C7M71_017625), as in step 8 of module M00053.
3. dUTP => dUMP. dUTP + H2O <=> dUMP + Diphosphate (R02100, EC 3.6.1.23). Catalysed by dUTP diphosphatase: C7M71_022950.
4. dUMP => dTMP. 5,10-Methylenetetrahydrofolate + dUMP + NADPH + H+ <=> Tetrahydrofolate + dTMP + NADP+ (R06613, EC 2.1.1.148). Catalysed by thymidylate synthase (FAD): C7M71_022050.
5. dTMP => dTDP. ATP + dTMP <=> ADP + dTDP (R02094, EC 2.7.4.9). Catalysed by dTMP kinase: C7M71_015105, C7M71_016835.
6. dTDP <=> dTTP. ATP + dTDP <=> ADP + dTTP (R02093, EC 2.7.4.6). Catalysed by nucleoside-diphosphate kinase: C7M71_008965, C7M71_017625.

Guanine ribonucleotide biosynthesis, IMP => GDP,GTP (module M00050, complete in this genome):
1. IMP => Xanthosine 5'-phosphate. IMP + NAD+ + H2O <=> Xanthosine 5'-phosphate + NADH + H+ (R01130, EC 1.1.1.205). Catalysed by IMP dehydrogenase: C7M71_011555, C7M71_011600.
2. Xanthosine 5'-phosphate => GMP. ATP + Xanthosine 5'-phosphate + Ammonia <=> AMP + Diphosphate + GMP (R01230, EC 6.3.5.2). Catalysed by GMP synthase (glutamine-hydrolysing): C7M71_011515. Alternatively: ATP + Xanthosine 5'-phosphate + L-Glutamine + H2O <=> AMP + Diphosphate + GMP + L-Glutamate (R01231, EC 6.3.5.2). Catalysed by GMP synthase (glutamine-hydrolysing): C7M71_011515.
3. GMP <=> GDP. ATP + GMP <=> ADP + GDP (R00332, EC 2.7.4.8). Catalysed by guanylate kinase: C7M71_004505, C7M71_028500.
4. GDP <=> GTP. ATP + GDP <=> ADP + GTP (R00330, EC 2.7.4.6). Catalysed by nucleoside-diphosphate kinase: C7M71_008965, C7M71_017625.

Pyrimidine ribonucleotide biosynthesis, UMP => UDP/UTP,CDP/CTP (module M00052, complete in this genome):
1. UMP <=> UDP. ATP + UMP <=> ADP + UDP (R00158, EC 2.7.4.22). Catalysed by uridylate kinase: C7M71_021705.
2. UDP <=> UTP. ATP + UDP <=> ADP + UTP (R00156, EC 2.7.4.6). Catalysed by nucleoside-diphosphate kinase: C7M71_008965, C7M71_017625.
3. UTP => CTP. ATP + UTP + Ammonia <=> ADP + Orthophosphate + CTP (R00571, EC 6.3.4.2). Catalysed by CTP synthase: C7M71_024485. Alternatively: ATP + UTP + L-Glutamine + H2O <=> ADP + Orthophosphate + CTP + L-Glutamate (R00573, EC 6.3.4.2). Catalysed by CTP synthase: C7M71_024485.
4. CTP <=> CDP. ATP + CDP <=> ADP + CTP (R00570, EC 2.7.4.6). Catalysed by nucleoside-diphosphate kinase: C7M71_008965, C7M71_017625.

Adenine ribonucleotide biosynthesis, IMP => ADP,ATP (module M00049, complete in this genome):
1. IMP => N6-(1,2-Dicarboxyethyl)-AMP. GTP + IMP + L-Aspartate <=> GDP + Orthophosphate + N6-(1,2-Dicarboxyethyl)-AMP (R01135, EC 6.3.4.4). Catalysed by adenylosuccinate synthase: C7M71_014295.
2. N6-(1,2-Dicarboxyethyl)-AMP => AMP. N6-(1,2-Dicarboxyethyl)-AMP <=> Fumarate + AMP (R01083, EC 4.3.2.2). Catalysed by adenylosuccinate lyase: C7M71_002955.
3. AMP <=> ADP. ATP + AMP <=> 2 ADP (R00127, EC 2.7.4.3). Catalysed by adenylate kinase: C7M71_011790.
4. ADP <=> ATP. ATP + NDP <=> ADP + Nucleoside triphosphate (R00331, EC 2.7.4.6). Catalysed by nucleoside-diphosphate kinase: C7M71_008965, C7M71_017625.

Adenine ribonucleotide degradation, AMP => Urate (module M00958, partly present):
1. AMP => IMP. Reaction R00181. No gene is listed for this step.
2. IMP => Inosine. IMP + H2O <=> Inosine + Orthophosphate (R01126, EC 3.1.3.5). Catalysed by 5'-nucleotidase: C7M71_013515, C7M71_026500; 5'-nucleotidase: C7M71_009970; 5'/3'-nucleotidase: C7M71_022005.
3. From the substrate of step 1: AMP => Adenosine. AMP + H2O <=> Adenosine + Orthophosphate (R00183, EC 3.1.3.5). Catalysed by 5'-nucleotidase: C7M71_013515, C7M71_026500; 5'-nucleotidase: C7M71_009970; 5'/3'-nucleotidase: C7M71_022005.
4. Adenosine => Inosine. Adenosine + H2O <=> Inosine + Ammonia (R01560, EC 3.5.4.4). Catalysed by adenosine deaminase: C7M71_011115, C7M71_012135, C7M71_024225; purine-nucleoside/S-methyl-5'-thioadenosine phosphorylase / adenosine deaminase: pgeF (C7M71_006080).
5. Inosine <=> Hypoxanthine. Inosine + Orthophosphate <=> Hypoxanthine + alpha-D-Ribose 1-phosphate (R01863, EC 2.4.2.1). Catalysed by purine-nucleoside phosphorylase: C7M71_010985; purine-nucleoside/S-methyl-5'-thioadenosine phosphorylase / adenosine deaminase: pgeF.
6. Hypoxanthine => Xanthine. Reaction R01768 or R01769. No gene is listed for this step.
7. Xanthine => Urate. Reaction R02103 or R02107. No gene is listed for this step.

Guanine ribonucleotide degradation, GMP => Urate (module M00959, partly present):
1. GMP => Guanosine. GMP + H2O <=> Guanosine + Orthophosphate (R01227, EC 3.1.3.5). Catalysed by 5'-nucleotidase: C7M71_013515, C7M71_026500; 5'-nucleotidase: C7M71_009970; 5'/3'-nucleotidase: C7M71_022005.
2. Guanosine <=> Guanine. Guanosine + Orthophosphate <=> Guanine + alpha-D-Ribose 1-phosphate (R02147, EC 2.4.2.1). Catalysed by purine-nucleoside phosphorylase: C7M71_010985; purine-nucleoside/S-methyl-5'-thioadenosine phosphorylase / adenosine deaminase: pgeF.
3. Guanine => Xanthine. Reaction R01676. No gene is listed for this step.
4. Xanthine => Urate. Reaction R02103 or R02107. No gene is listed for this step.

Further reactions:
  Adenine <=> AMP. AMP + Diphosphate <=> Adenine + 5-Phospho-alpha-D-ribose 1-diphosphate (R00190, EC 2.4.2.7). Catalysed by adenine phosphoribosyltransferase: C7M71_028310.
  Hypoxanthine => IMP. IMP + Diphosphate <=> Hypoxanthine + 5-Phospho-alpha-D-ribose 1-diphosphate (R01132, EC 2.4.2.8). Catalysed by hypoxanthine phosphoribosyltransferase: hpt (C7M71_017160).
  GMP => IMP. IMP + Ammonia + NADP+ <=> GMP + NADPH + H+ (R01134, EC 1.7.1.7). Catalysed by GMP reductase: C7M71_028600.
  dGTP => Deoxyguanosine. dGTP + H2O <=> Deoxyguanosine + Triphosphate (R01856, EC 3.1.5.1). Catalysed by dGTPase: C7M71_008445.
  dGMP => Deoxyguanosine. dGMP + H2O <=> Deoxyguanosine + Orthophosphate (R01968, EC 3.1.3.5). Catalysed by 5'-nucleotidase: C7M71_013515, C7M71_026500; 5'-nucleotidase: C7M71_009970; 5'/3'-nucleotidase: C7M71_022005.
  Deoxyguanosine <=> Guanine. Deoxyguanosine + Orthophosphate <=> Guanine + 2-Deoxy-D-ribose 1-phosphate (R01969, EC 2.4.2.1). Catalysed by purine-nucleoside phosphorylase: C7M71_010985.
  Guanine => GMP. GMP + Diphosphate <=> Guanine + 5-Phospho-alpha-D-ribose 1-diphosphate (R01229, EC 2.4.2.8). Catalysed by hypoxanthine phosphoribosyltransferase: hpt.
  dGMP <=> dGDP. ATP + dGMP <=> ADP + dGDP (R02090, EC 2.7.4.8). Catalysed by guanylate kinase: C7M71_004505, C7M71_028500.
  Cytosine => Uracil. Cytosine + H2O <=> Uracil + Ammonia (R00974, EC 3.5.4.1). Catalysed by cytosine/creatinine deaminase: C7M71_012180; cytosine/creatinine deaminase: C7M71_017740.
  Uracil => UMP. UMP + Diphosphate <=> Uracil + 5-Phospho-alpha-D-ribose 1-diphosphate (R00966, EC 2.4.2.9). Catalysed by uracil phosphoribosyltransferase: C7M71_016290; pyrimidine operon attenuation protein / uracil phosphoribosyltransferase: C7M71_028455.
  UMP => Uridine. UMP + H2O <=> Uridine + Orthophosphate (R00963, EC 3.1.3.5). Catalysed by 5'-nucleotidase: C7M71_013515, C7M71_026500; 5'-nucleotidase: C7M71_009970; 5'/3'-nucleotidase: C7M71_022005.
  Uridine => UMP. ATP + Uridine <=> ADP + UMP (R00964, EC 2.7.1.48). Catalysed by uridine kinase: C7M71_011070.
  Uridine => UMP. GTP + Uridine <=> GDP + UMP (R00968, EC 2.7.1.48). Catalysed by uridine kinase: C7M71_011070.
  Uridine => Uracil. Uridine + H2O <=> Uracil + D-Ribose (R01080, EC 3.2.2.3). Catalysed by inosine/uridine nucleosidase: C7M71_004880.
  CMP => Cytidine. CMP + H2O <=> Cytidine + Orthophosphate (R00511, EC 3.1.3.5). Catalysed by 5'-nucleotidase: C7M71_013515, C7M71_026500; 5'-nucleotidase: C7M71_009970; 5'/3'-nucleotidase: C7M71_022005.
  Cytidine => CMP. ATP + Cytidine <=> ADP + CMP (R00513, EC 2.7.1.48). Catalysed by uridine kinase: C7M71_011070.
  CMP <=> CDP. ATP + CMP <=> ADP + CDP (R00512, EC 2.7.4.25). Catalysed by CMP/dCMP kinase: C7M71_024725.
  Cytidine => CMP. GTP + Cytidine <=> GDP + CMP (R00517, EC 2.7.1.48). Catalysed by uridine kinase: C7M71_011070.
  Cytidine => Uridine. Cytidine + H2O <=> Uridine + Ammonia (R01878, EC 3.5.4.5). Catalysed by cytidine deaminase: C7M71_011150.
  dUMP => dUDP. ATP + dUMP <=> ADP + dUDP (R02098, EC 2.7.4.9). Catalysed by dTMP kinase: C7M71_015105, C7M71_016835.
  dUMP => Deoxyuridine. dUMP + H2O <=> Deoxyuridine + Orthophosphate (R02102, EC 3.1.3.5). Catalysed by 5'-nucleotidase: C7M71_013515, C7M71_026500; 5'-nucleotidase: C7M71_009970; 5'/3'-nucleotidase: C7M71_022005.
  Deoxyuridine => dUMP. ATP + Deoxyuridine <=> ADP + dUMP (R02099, EC 2.7.1.21). Catalysed by thymidine kinase: C7M71_022870.
  dCMP => Deoxycytidine. dCMP + H2O <=> Deoxycytidine + Orthophosphate (R01664, EC 3.1.3.5). Catalysed by 5'-nucleotidase: C7M71_013515, C7M71_026500; 5'-nucleotidase: C7M71_009970; 5'/3'-nucleotidase: C7M71_022005.
  dCMP <=> dCDP. ATP + dCMP <=> ADP + dCDP (R01665, EC 2.7.4.25). Catalysed by CMP/dCMP kinase: C7M71_024725.
  Deoxycytidine => Deoxyuridine. Deoxycytidine + H2O <=> Deoxyuridine + Ammonia (R02485, EC 3.5.4.5). Catalysed by cytidine deaminase: C7M71_011150.
  dCTP => dUTP. dCTP + H2O <=> dUTP + Ammonia (R02325, EC 3.5.4.13). Catalysed by dCTP deaminase: C7M71_014425.
  dTMP => Thymidine. dTMP + H2O <=> Thymidine + Orthophosphate (R01569, EC 3.1.3.5). Catalysed by 5'-nucleotidase: C7M71_013515, C7M71_026500; 5'-nucleotidase: C7M71_009970; 5'/3'-nucleotidase: C7M71_022005.
  Thymidine => dTMP. ATP + Thymidine <=> ADP + dTMP (R01567, EC 2.7.1.21). Catalysed by thymidine kinase: C7M71_022870.
  Thymidine <=> Thymine. Thymidine + Orthophosphate <=> Thymine + 2-Deoxy-D-ribose 1-phosphate (R01570, EC 2.4.2.4). Catalysed by thymidine phosphorylase: C7M71_011145.
  dTTP => dTMP. dTTP + H2O <=> dTMP + Diphosphate (R11323, EC 3.6.1.-). Catalysed by nucleoside triphosphate pyrophosphatase: C7M71_010920.
  Inosine => Hypoxanthine. Inosine + H2O <=> Hypoxanthine + D-Ribose (R01770, EC 3.2.2.2). Catalysed by inosine/uridine nucleosidase: C7M71_004880.
  Adenosine <=> AMP. ATP + Adenosine <=> ADP + AMP (R00185, EC 2.7.1.20). Catalysed by adenosine kinase: C7M71_006580.
  Adenosine <=> Adenine. Adenosine + Orthophosphate <=> Adenine + alpha-D-Ribose 1-phosphate (R01561, EC 2.4.2.1). Catalysed by purine-nucleoside phosphorylase: C7M71_010985; purine-nucleoside/S-methyl-5'-thioadenosine phosphorylase / adenosine deaminase: pgeF.
  Xanthine => Xanthosine 5'-phosphate. Xanthosine 5'-phosphate + Diphosphate <=> Xanthine + 5-Phospho-alpha-D-ribose 1-diphosphate (R02142, EC 2.4.2.8). Catalysed by hypoxanthine phosphoribosyltransferase: hpt.
  Xanthosine 5'-phosphate => Xanthosine. Xanthosine 5'-phosphate + H2O <=> Xanthosine + Orthophosphate (R02719, EC 3.1.3.5). Catalysed by 5'-nucleotidase: C7M71_013515, C7M71_026500; 5'-nucleotidase: C7M71_009970; 5'/3'-nucleotidase: C7M71_022005.
  Xanthosine <=> Xanthine. Xanthosine + Orthophosphate <=> Xanthine + alpha-D-Ribose 1-phosphate (R02297, EC 2.4.2.1). Catalysed by purine-nucleoside phosphorylase: C7M71_010985.
  UTP => UMP. UTP + H2O <=> UMP + Diphosphate (R00662, EC 3.6.1.-). Catalysed by nucleoside triphosphate pyrophosphatase: C7M71_010920.
  CTP => CMP. CTP + H2O <=> CMP + Diphosphate (R00515, EC 3.6.1.-). Catalysed by nucleoside triphosphate pyrophosphatase: C7M71_010920.
  XTP => Xanthosine 5'-phosphate. XTP + H2O <=> Xanthosine 5'-phosphate + Diphosphate (R02720, EC 3.6.1.66). Catalysed by XTP/dITP diphosphohydrolase: rdgB (C7M71_010065).
  dIDP <=> dITP. ATP + dIDP <=> ADP + dITP (R03530, EC 2.7.4.6). Catalysed by nucleoside-diphosphate kinase: C7M71_008965, C7M71_017625.
  dITP => 2'-Deoxyinosine 5'-phosphate. dITP + H2O <=> 2'-Deoxyinosine 5'-phosphate + Diphosphate (R03531, EC 3.6.1.66). Catalysed by XTP/dITP diphosphohydrolase: rdgB.
  2'-Deoxyinosine 5'-phosphate => Deoxyinosine. 2'-Deoxyinosine 5'-phosphate + H2O <=> Deoxyinosine + Orthophosphate (R12958, EC 3.1.3.5). Catalysed by 5'-nucleotidase: C7M71_013515, C7M71_026500; 5'-nucleotidase: C7M71_009970; 5'/3'-nucleotidase: C7M71_022005.
  Deoxyinosine <=> Hypoxanthine. Deoxyinosine + Orthophosphate <=> Hypoxanthine + 2-Deoxy-D-ribose 1-phosphate (R02748, EC 2.4.2.1). Catalysed by purine-nucleoside phosphorylase: C7M71_010985.
  IDP <=> ITP. ATP + IDP <=> ADP + ITP (R00722, EC 2.7.4.6). Catalysed by nucleoside-diphosphate kinase: C7M71_008965, C7M71_017625.
  dAMP <=> dADP. ATP + dAMP <=> ADP + dADP (R01547, EC 2.7.4.3). Catalysed by adenylate kinase: C7M71_011790.
  dAMP => Deoxyadenosine. dAMP + H2O <=> Deoxyadenosine + Orthophosphate (R02088, EC 3.1.3.5). Catalysed by 5'-nucleotidase: C7M71_013515, C7M71_026500; 5'-nucleotidase: C7M71_009970; 5'/3'-nucleotidase: C7M71_022005.
  Deoxyadenosine => Deoxyinosine. Deoxyadenosine + H2O <=> Deoxyinosine + Ammonia (R02556, EC 3.5.4.4). Catalysed by adenosine deaminase: C7M71_011115, C7M71_012135, C7M71_024225.
  Deoxyadenosine <=> Adenine. Deoxyadenosine + Orthophosphate <=> Adenine + 2-Deoxy-D-ribose 1-phosphate (R02557, EC 2.4.2.1). Catalysed by purine-nucleoside phosphorylase: C7M71_010985.

Modules complete in this genome:
  Adenine ribonucleotide biosynthesis, IMP => ADP,ATP (M00049)
  Guanine ribonucleotide biosynthesis, IMP => GDP,GTP (M00050)
  Pyrimidine ribonucleotide biosynthesis, UMP => UDP/UTP,CDP/CTP (M00052)
  Deoxyribonucleotide biosynthesis, ADP/GDP/CDP/UDP => dATP/dGTP/dCTP/dUTP (M00053)
  Pyrimidine deoxyribonucleotide biosynthesis, UDP => dTTP (M00938)
